target_model_Cluster19_t1pks (kaist-sbml/gem): Glycine, serine and threonine metabolism
Organism: an organism or community that the file does not name
4 reactions and 5 genes.

1. S-aminomethyldihydrolipoylprotein:(6S)-tetrahydrofolate aminomethyltransferase (ammonia-forming) (R04125)
   5,10-Methylenetetrahydrofolate + dihydrolipoylprotein + Ammonium <=> 5,6,7,8-Tetrahydrofolate + S(8)-aminomethyldihydrolipoylprotein  (cytoplasm)
   Genes: SAP1_RS20840 or SAP1_RS35800

2. aminoacetone:oxygen oxidoreductase(deaminating) (R02529)
   methylglyoxal + Ammonium + Hydrogen peroxide <=> H2O + O2 + ammonioacetone  (cytoplasm)
   Genes: SAP1_RS11320

3. Ectoine hydro-lyase (R06979)
   H2O + Ectoine <=> N(gamma)-Acetyldiaminobutyrate  (cytoplasm)
   Genes: SAP1_RS32980

4. acetyl-CoA:L-2,4-diaminobutanoate N4-acetyltransferase (R06978)
   H+ + CoA + N(gamma)-Acetyldiaminobutyrate <=> L-2,4-diazaniumylbutyrate + Acetyl-CoA  (cytoplasm)
   Genes: SAP1_RS32990